One subsystem of bg11-EX_photon_e:95.61-rnase_mutant_39Context_Model (extrevaro/e-merlin), a genome-scale metabolic model of an organism or community that the file does not name: 7 reactions and 5 genes.
The model file names no subsystems; reactions are grouped by the subsystem or pathway that their identifiers have in BiGG, VMH, KEGG or MetaCyc, so a group may be only a fragment of its pathway.

1. Homogenitisate phytyltransferase, EC 2.5.1.115
   Homogentisate C8H7O4 + H+ + Phytyl diphosphate => CO2 + Diphosphate + 2-Methyl-6-phytylquinol  (cytosol)
   Genes: SGL_RS08065

2. 2-methyl-6-phytylbenzoquinone methyltransferase, EC 2.1.1.295
   S-Adenosyl-L-methionine + 2-Methyl-6-phytylquinol <=> H+ + S-Adenosyl-L-homocysteine + 2,3-Dimethyl-5-phytylquinol  (cytosol)
   Genes: SGL_RS11800

3. Tocopherol cyclase (g), EC 5.5.1.24
   2,3-Dimethyl-5-phytylquinol <=> Gamma-Tocopherol  (cytosol)
   Genes: SGL_RS08070

4. Tocopherol O-methyltransferase, EC 2.1.1.95
   S-Adenosyl-L-methionine + Gamma-Tocopherol <=> H+ + S-Adenosyl-L-homocysteine + Alpha-Tocopherol  (cytosol)
   Genes: SGL_RS15350

5. Tocopherol O-methyltransferase(2), EC 2.1.1.95
   S-Adenosyl-L-methionine + Delta-Tocopherol <=> H+ + S-Adenosyl-L-homocysteine + Beta-Tocopherol  (cytosol)
   Genes: SGL_RS15350

6. Tocopherol cyclase (d), EC 5.5.1.24
   2-Methyl-6-phytylquinol => Delta-Tocopherol  (cytosol)
   Genes: SGL_RS08070

7. 1,4-dihydroxy-2-naphthoate phytyltransferase
   2 Oxidized ferredoxin + Phytyl diphosphate + 1,4-Dihydroxy-2-naphthoate => H+ + CO2 + Diphosphate + 2 Reduced ferredoxin + Demethylphylloquinone  (cytosol)
   Genes: SGL_RS09385

Genes: SGL_RS08065, SGL_RS11800, SGL_RS08070, SGL_RS15350, SGL_RS09385

Subsystem: Ubiquinone and other pterpenoids biosynthesis